A KEGG organism pathway
Organism: Novosphingobium sp. Gsoil 351 (Prokaryotes > Bacteria > Alphaproteobacteria > Novosphingobium)
Genes are placed on KEGG's reference pathway by orthology. The organism may not use every step.
Only part of this genome's gene assignments is listed here.

[Interactions and regulation (reference wiring, genes placed by orthology)]
  GKE62_16700 [prtC] inhibits LL-37.

[Genes]
  GKE62_16700: hypothetical protein [K01406; EC 3.4.24.40]
  GKE62_04715: N-acetylmuramoyl-L-alanine amidase [K01448; EC 3.5.1.28]
  GKE62_15705: peptidylprolyl isomerase [K03767; EC 5.2.1.8]
  GKE62_12460: Do family serine endopeptidase [K04771; EC 3.4.21.107]
  GKE62_10235: TolC family outer membrane protein [K12340]

The pathway described above: Cationic antimicrobial peptide (CAMP) resistance - Novosphingobium sp. Gsoil 351
KEGG pathway nog01503
Class: Human Diseases > Drug resistance: antimicrobial
